One subsystem of SRR9206170.asm1 (Gibbons-Lab/2021_microbiome_course_data), a genome-scale metabolic model of an organism or community that the file does not name: 10 reactions and 11 genes.
The model file names no subsystems; reactions are grouped by the subsystem or pathway that their identifiers have in BiGG, VMH, KEGG or MetaCyc, so a group may be only a fragment of its pathway.

reaction | equation | compartment | EC | gene rule | PMID
Beta-glucosidase | Cellobiose + H2O <=> 2 D-Glucose | cytosol | 3.2.1.21, 3.2.1.74 | k141_464_13 or k141_615_109 | -
Maltose 6  phosphate glucosidase | H2O + Maltose 6'-phosphate <=> D-Glucose 6-phosphate + D-Glucose | cytosol | 3.2.1.122 | - | -
Beta-glucoside kinase | ATP + Cellobiose + H2O => ADP + D-Glucose 6-phosphate + D-Glucose + H+ | cytosol | - | k141_712_2 | -
RXN-12960 | ATP + Maltose <=> ADP + H+ + Alpha-maltose 1-phosphate | cytosol | - | k141_146_31 | -
Maltosyltransferase  4 units specific | 2 Alpha-maltose 1-phosphate => Glycogen 4 units linear glucan + 2 Phosphate | cytosol | - | - | -
1 4 alpha glucan branching enzyme  glyg4n   bglyg4n | Glycogen 4 units linear glucan => Branching glycogen 4 units | cytosol | - | - | -
Glycogen debranching enzyme  bglyg4n   glyg4n | Branching glycogen 4 units => Glycogen 4 units linear glucan | cytosol | - | k141_164_9 | -
Isoamylase | Branching glycogen 4 units + H2O => Maltotetraose | cytosol | - | k141_164_9 | -
Alpha glucosidase | H2O + Maltose => 2 D-Glucose | cytosol | 3.2.1.20 | k141_146_23 or k141_146_31 or k141_146_32 or k141_146_33 or k141_367_55 or k141_368_35 | -
MNXR86162 | Maltose + Phosphate => H2O + Maltose 6'-phosphate | cytosol | - | k141_26_44 | -

Subsystem: Starch and sucrose metabolism